KBase model GCF_000163895.2: Oxidative Phosphorylation
Organism: Filifactor alocis ATCC 35896
3 reactions and 2 genes.
The model file names no subsystems; reactions are grouped by the subsystem or pathway that their identifiers have in BiGG, VMH, KEGG or MetaCyc, so a group may be only a fragment of its pathway.

1. NADH dehydrogenase (menaquinone-8 & 2 protons), EC 1.6.5.3
   NADH [cytosol] + 3 H+ [cytosol] + Menaquinone 8 [cytosol] => NAD [cytosol] + 2 H+ [extracellular space] + Menaquinol 8 [cytosol]
   Genes: HMPREF0389_RS00110

2. NADH dehydrogenase (demethylmenaquinone-8 & 2.8 protons), EC 1.6.5.3
   NADH [cytosol] + 3.8 H+ [cytosol] + 2-Demethylmenaquinone 8 [cytosol] <=> NAD [cytosol] + 2.8 H+ [extracellular space] + 2-Demethylmenaquinol 8 [cytosol]
   Genes: HMPREF0389_RS00110

3. Nitrate reductase (Ubiquinol-8), EC 1.7.99.4
   2 H+ [cytosol] + Nitrate [cytosol] + Ubiquinol-8 [cytosol] => H2O [cytosol] + 2 H+ [extracellular space] + Nitrite [cytosol] + Ubiquinone-8 [cytosol]
   Genes: HMPREF0389_RS07695

Genes: HMPREF0389_RS00110, HMPREF0389_RS07695